One subsystem of . (ModelSEED/MicrobiomeNotebooks), a genome-scale metabolic model of Clostridiales bacterium: 12 reactions and 28 genes.
The model file names no subsystems; reactions are grouped by the subsystem or pathway that their identifiers have in BiGG, VMH, KEGG or MetaCyc, so a group may be only a fragment of its pathway.

1. Carbon-dioxide:ammonia ligase (ADP-forming,carbamate-phosphorylating), EC 6.3.4.16, 6.3.4.16-
   H2O + 2 ATP + CO2 + NH3 => 2 ADP + Phosphate + 3 H+ + Carbamoylphosphate  (cytosol)
   Genes: JCPJNN_22630

2. L-aspartate:L-glutamine amido-ligase (AMP-forming), EC 6.3.5.4
   H2O + ATP + L-Aspartate + L-Glutamine => PPi + AMP + L-Glutamate + 2 H+ + L-Asparagine  (cytosol)
   Genes: JCPJNN_10945 or JCPJNN_10960 or JCPJNN_30590

3. L-glutamine:D-fructose-6-phosphate isomerase (deaminating), EC 2.6.1.16
   L-Glutamine + D-fructose-6-phosphate <=> L-Glutamate + D-Glucosamine phosphate  (cytosol)
   Genes: JCPJNN_10510

4. L-Glutamate:ammonia ligase (ADP-forming), EC 6.3.1.2
   ATP + NH3 + L-Glutamate => ADP + Phosphate + L-Glutamine + H+  (cytosol)
   Genes: JCPJNN_11540 or JCPJNN_22625 or JCPJNN_09310 or JCPJNN_29440 or JCPJNN_11540 or JCPJNN_22625

5. L-Glutamine amidohydrolase, EC 3.5.1.2, 3.5.1.38, 6.3.5.4
   H2O + L-Glutamine => NH3 + L-Glutamate  (cytosol)
   Genes: (JCPJNN_03740 or JCPJNN_07305) and JCPJNN_09395 and JCPJNN_07310

6. L-Glutamate:NADP+ oxidoreductase (deaminating), EC 1.4.1.3, 1.4.1.4
   H2O + NADP + L-Glutamate <=> NADPH + NH3 + 2-Oxoglutarate + H+  (cytosol)
   Genes: JCPJNN_04350 or JCPJNN_22640 or JCPJNN_28465 or JCPJNN_22635 or JCPJNN_24170

7. L-Aspartate:2-oxoglutarate aminotransferase, EC 2.6.1.1
   2-Oxoglutarate + L-Aspartate <=> L-Glutamate + Oxaloacetate  (cytosol)
   Genes: JCPJNN_03385 or JCPJNN_09140 or JCPJNN_11710 or JCPJNN_12155 or JCPJNN_31370 or JCPJNN_11710 or JCPJNN_02415

8. L-Glutamate:NADP+ oxidoreductase (transaminating), EC 1.4.1.13
   NADP + 2 L-Glutamate <=> NADPH + 2-Oxoglutarate + L-Glutamine + H+  (cytosol)
   Genes: (JCPJNN_22635 or JCPJNN_24170) and (JCPJNN_22640 or JCPJNN_28465)

9. L-Asparagine amidohydrolase, EC 3.5.1.1, 3.5.1.38
   H2O + L-Asparagine => NH3 + L-Aspartate  (cytosol)
   Genes: JCPJNN_26850

10. L-Aspartate:ammonia ligase (AMP-forming), EC 6.3.1.1, 6.3.5.4
   ATP + NH3 + L-Aspartate => PPi + AMP + 2 H+ + L-Asparagine  (cytosol)
   Genes: JCPJNN_24005

11. L-Citrulline:L-aspartate ligase (AMP-forming), EC 6.3.4.5
   ATP + L-Aspartate + Citrulline => PPi + AMP + 2 H+ + L-Argininosuccinate  (cytosol)
   Genes: JCPJNN_24625

12. 2-(Nomega-L-arginino)succinate arginine-lyase (fumarate-forming), EC 4.3.2.1
   L-Argininosuccinate <=> L-Arginine + Fumarate  (cytosol)
   Genes: JCPJNN_28720

Genes: JCPJNN_10945, JCPJNN_10960, JCPJNN_30590, JCPJNN_28720, JCPJNN_24005, JCPJNN_10510, JCPJNN_11540, JCPJNN_22625, JCPJNN_09310, JCPJNN_29440, JCPJNN_22630, JCPJNN_03740, JCPJNN_07305, JCPJNN_09395, JCPJNN_07310, JCPJNN_04350, JCPJNN_22640, JCPJNN_28465, JCPJNN_22635, JCPJNN_24170, JCPJNN_03385, JCPJNN_09140, JCPJNN_11710, JCPJNN_12155, JCPJNN_31370, JCPJNN_02415, JCPJNN_24625, JCPJNN_26850

Subsystem: Alanine, aspartate and glutamate metabolism